One subsystem of EhellemATCC50504 (maureencarey/paradigm), a genome-scale metabolic model of an organism or community that the file does not name: 3 reactions and 2 genes.
The model file names no subsystems; reactions are grouped by the subsystem or pathway that their identifiers have in BiGG, VMH, KEGG or MetaCyc, so a group may be only a fragment of its pathway.

1. Mannose 1 phosphate guanylyltransferase, EC 2.7.7.13
   GTP + H+ + D-Mannose 1-phosphate -> GDP-D-mannose + Diphosphate  (cytosol)
   Genes: EHEL_110570-t26_1-p1

2. D sorbitol reductase, EC 1.1.1.21
   D-Glucose + H+ + NADPH -> NADP+ + D-Sorbitol  (cytosol)
   Genes: EHEL_010850-t26_1-p1

3. D Fructose 1 phosphate D glyceraldehyde 3 phosphate lyase, EC 4.1.2.13
   D-Fructose 1-phosphate -> Dihydroxyacetone phosphate + D-Glyceraldehyde  (cytosol)

Genes: EHEL_110570-t26_1-p1, EHEL_010850-t26_1-p1

Subsystem: Fructose and mannose metabolism